Cardiolipin Biosynthesis CL(i-12:0/i-21:0/i-16:0/i-14:0) (SMP0054159, PW055067)

Organism: Homo sapiens
Category: Disease

Description
Cardiolipin (CL) is an important component of the inner mitochondrial membrane where it constitutes about 20% of the total lipid composition. It is essential for the optimal function of numerous enzymes that are involved in mitochondrial energy metabolism. (Wikipedia) Cardiolipin biosynthesis occurs mainly in the mitochondria, but there also exists an alternative synthesis route for CDP-diacylglycerol that takes place in the endoplasmic reticulum. This second route may supplement this pathway. All membrane-localized enzymes are coloured dark green in the image. First, dihydroxyacetone phosphate (or glycerone phosphate) from glycolysis is used by the cytosolic enzyme glycerol-3-phosphate dehydrogenase [NAD(+)] to synthesize sn-glycerol 3-phosphate. Second, the mitochondrial outer membrane enzyme glycerol-3-phosphate acyltransferase esterifies an acyl-group to the sn-1 position of sn-glycerol 3-phosphate to form 1-acyl-sn-glycerol 3-phosphate (lysophosphatidic acid or LPA). Third, the enzyme 1-acyl-sn-glycerol-3-phosphate acyltransferase converts LPA into phosphatidic acid (PA or 1,2-diacyl-sn-glycerol 3-phosphate) by esterifying an acyl-group to the sn-2 position of the glycerol backbone. PA is then transferred to the inner mitochondrial membrane to continue cardiolipin synthesis. Fourth, magnesium-dependent phosphatidate cytidylyltransferase catalyzes the conversion of PA into CDP-diacylglycerol. Fifth, CDP-diacylglycerol--glycerol-3-phosphate 3-phosphatidyltransferase synthesizes phosphatidylglycerophosphate (PGP). Sixth, phosphatidylglycerophosphatase and protein-tyrosine phosphatase dephosphorylates PGP to form phosphatidylglycerol (PG). Last, cardiolipin synthase catalyzes the synthesis of cardiolipin by transferring a phosphatidyl group from a second CDP-diacylglycerol to PG. It requires a divalent metal cation cofactor. Newly synthesized cardiolipins undergo remodeling, a process carried out by the enzyme tafazzin. A mutated tafazzin gene disrupts this post-synthetic remodeling and causes Barth syndrome (BTHS), an X-linked human disease (PMID: 16973164). BTHS patients seem to lack acyl specificity and consequently, many potential cardiolipin species can exist (PMID: 16226238).

Proteins
Phosphatidate cytidylyltransferase 2 (CDS2, O95674); Cardiolipin synthase (CRLS1, Q9UJA2); CDP-diacylglycerol--glycerol-3-phosphate 3-phosphatidyltransferase, mitochondrial (PGS1, Q32NB8); Glycerol-3-phosphate acyltransferase 1, mitochondrial (GPAM, Q9HCL2); Glycerol-3-phosphate dehydrogenase [NAD(+)], cytoplasmic (GPD1, P21695); Phosphatidylglycerophosphatase and protein-tyrosine phosphatase 1 (PTPMT1, Q8WUK0); 1-acyl-sn-glycerol-3-phosphate acyltransferase epsilon (AGPAT5, Q9NUQ2)

Metabolites
CDP-DG(i-12:0/i-21:0); CDP-DG(i-16:0/i-14:0); CL(i-12:0/i-21:0/i-16:0/i-14:0); Coenzyme A; Cytidine monophosphate; Cytidine triphosphate; Dihydroxyacetone phosphate; Glycerol 3-phosphate; Hydrogen Ion; Isododecanoyl-CoA; Isoheneicosanoyl-CoA; LPA(i-12:0/0:0); NAD; NADH; PA(i-12:0/i-21:0); PG(i-12:0/i-21:0); PGP(i-12:0/i-21:0); Phosphate; Pyrophosphate; Water

Steps
1. NADH + Dihydroxyacetone phosphate + Hydrogen Ion => NAD + Glycerol 3-phosphate; enzyme: Glycerol-3-phosphate dehydrogenase [NAD(+)], cytoplasmic (GPD1)
2. Isododecanoyl-CoA + Glycerol 3-phosphate => Coenzyme A + LPA(i-12:0/0:0); enzyme: Glycerol-3-phosphate acyltransferase 1, mitochondrial (GPAM)
3. LPA(i-12:0/0:0) + Isoheneicosanoyl-CoA => Coenzyme A + PA(i-12:0/i-21:0); enzyme: 1-acyl-sn-glycerol-3-phosphate acyltransferase epsilon (AGPAT5)
4. Cytidine triphosphate + PA(i-12:0/i-21:0) => CDP-DG(i-12:0/i-21:0) + Pyrophosphate; enzyme: Phosphatidate cytidylyltransferase 2 (CDS2); EC 2.7.7.41
5. CDP-DG(i-12:0/i-21:0) + Glycerol 3-phosphate => Cytidine monophosphate + PGP(i-12:0/i-21:0); enzyme: CDP-diacylglycerol--glycerol-3-phosphate 3-phosphatidyltransferase, mitochondrial (PGS1); EC 2.7.8.5
6. Water + PGP(i-12:0/i-21:0) => Phosphate + PG(i-12:0/i-21:0); enzyme: Phosphatidylglycerophosphatase and protein-tyrosine phosphatase 1 (PTPMT1)
7. CDP-DG(i-16:0/i-14:0) + PG(i-12:0/i-21:0) => Cytidine monophosphate + CL(i-12:0/i-21:0/i-16:0/i-14:0); enzyme: Cardiolipin synthase (CRLS1)

Linked pathways
Glycolysis via Dihydroxyacetone phosphate

References
PMID 16678169, PMID 21173190, PMID 22409430, PMID 18238778, PMID 16460752, PMID 24549054, PMID 7772607, PMID 14702039, PMID 17974005